Fatty acid synthesis in Paraprevotella xylaniphila YIT 11841
Subsystem of AGORA 1.03 Paraprevotella xylaniphila YIT 11841, a genome-scale metabolic model of Paraprevotella xylaniphila YIT 11841. It holds 105 reactions and 10 genes.

1. enoyl-[acyl-carrier-protein] reductase (NADH) (n-C10:0) (EAR100x), EC 2.3.1.-
   H+ + NADH + trans-Dec-2-enoyl-[acyl-carrier protein] => Decanoyl-ACP (n-C10:0ACP) + NAD+  (cytosol)
   Genes: g.3278.peg.360

2. 3-oxoacyl-[acyl-carrier-protein] synthase (n-C12:0) (3OAS120), EC 2.3.1.86
   Decanoyl-ACP (n-C10:0ACP) + H+ + Malonyl-[acyl-carrier protein] => 3-Oxododecanoyl-[acyl-carrier protein] + acyl carrier protein + CO2  (cytosol)
   Genes: (g.3278.peg.1941 and g.3278.peg.399) or g.3278.peg.393 or g.3278.peg.254

3. 3-oxoacyl-[acyl-carrier-protein] reductase (n-C12:0) (3OAR120), EC 1.1.1.100, 2.3.1.-, 2.3.1.85
   3-Oxododecanoyl-[acyl-carrier protein] + H+ + NADPH <=> (R)-3-Hydroxydodecanoyl-[acyl-carrier protein] + NADP+  (cytosol)
   Genes: g.3278.peg.316 or g.3278.peg.414

4. acyl-[acyl-carrier-protein] synthetase  (n-C18:0) (AACPS6), EC 6.2.1.20
   acyl carrier protein + ATP + octadecanoate (n-C18:0) => AMP + Octadecanoyl-ACP (n-C18:0ACP) + Diphosphate  (cytosol)

5. acyl-[acyl-carrier-protein] synthetase  (n-C12:0) (AACPS7), EC 6.2.1.
   acyl carrier protein + ATP + laurate => AMP + Dodecanoyl-ACP (n-C12:0ACP) + Diphosphate  (cytosol)

6. 3-oxoacyl-[acyl-carrier-protein] synthase (n-C14:0) (3OAS140), EC 2.3.1.86
   Dodecanoyl-ACP (n-C12:0ACP) + H+ + Malonyl-[acyl-carrier protein] => 3-Oxotetradecanoyl-[acyl-carrier protein] + acyl carrier protein + CO2  (cytosol)
   Genes: (g.3278.peg.1941 and g.3278.peg.399) or g.3278.peg.393 or g.3278.peg.254

7. 3-oxoacyl-[acyl-carrier-protein] reductase (n-C14:0) (3OAR140), EC 1.1.1.100, 2.3.1.-, 2.3.1.85
   3-Oxotetradecanoyl-[acyl-carrier protein] + H+ + NADPH <=> (R)-3-Hydroxytetradecanoyl-[acyl-carrier protein] + NADP+  (cytosol)
   Genes: g.3278.peg.414 or g.3278.peg.316

8. Fatty-acyl-ACP synthase (n-C14:0ACP), reversed (FAS140ACPrev)
   acyl carrier protein + CO2 + H2O + Myristoyl-ACP (n-C14:0ACP) + 2 NADP+ => Dodecanoyl-ACP (n-C12:0ACP) + 3 H+ + Malonyl-[acyl-carrier protein] + 2 NADPH  (cytosol)
   Genes: unknown gene

9. 3-oxoacyl-[acyl-carrier-protein] synthase (n-C10:0) (3OAS100), EC 2.3.1.86
   H+ + Malonyl-[acyl-carrier protein] + Octanoyl-ACP (n-C8:0ACP) => 3-Oxodecanoyl-[acyl-carrier protein] + acyl carrier protein + CO2  (cytosol)
   Genes: (g.3278.peg.399 and g.3278.peg.1941) or g.3278.peg.393 or g.3278.peg.254

10. 3-oxoacyl-[acyl-carrier-protein] reductase (n-C10:0) (3OAR100), EC 1.1.1.100, 2.3.1.-, 2.3.1.85
   3-Oxodecanoyl-[acyl-carrier protein] + H+ + NADPH <=> (R)-3-Hydroxydecanoyl-[acyl-carrier protein] + NADP+  (cytosol)
   Genes: g.3278.peg.316 or g.3278.peg.414

11. 10-methyl-undecanoyl-ACPmalonyl-[acyl-carrier-protein] C-acyltransferase (decarboxylating) (3OAS10M11)
   10-methyl-undecanoyl-ACP + H+ + Malonyl-[acyl-carrier protein] => 12-methyl-3-oxo-tridecanoyl-ACP + acyl carrier protein + CO2  (cytosol)
   Genes: g.3278.peg.399 and g.3278.peg.1941

12. 12-methyl-3-oxo-tridecanoyl-ACPNADP+ oxidoreductase (3OAR12M13)
   12-methyl-3-oxo-tridecanoyl-ACP + H+ + NADPH <=> 12-methyl-3-hydroxy-tridecanoyl-ACP + NADP+  (cytosol)
   Genes: g.3278.peg.316 or g.3278.peg.414

13. 10-methyl-dodecanoyl-ACPmalonyl-[acyl-carrier-protein] C-acyltransferase (decarboxylating) (3OAS10M12)
   10-methyl-dodecanoyl-ACP + H+ + Malonyl-[acyl-carrier protein] => 12-methyl-3-oxo-tetra-decanoyl-ACP + acyl carrier protein + CO2  (cytosol)
   Genes: g.3278.peg.399 and g.3278.peg.1941

14. 12-methyl-3-oxo-tetra-decanoyl-ACPNADP+ oxidoreductase (3OAR12M14)
   12-methyl-3-oxo-tetra-decanoyl-ACP + H+ + NADPH <=> 12-methyl-3-hydroxy-tetra-decanoyl-ACP + NADP+  (cytosol)
   Genes: g.3278.peg.414 or g.3278.peg.316

15. 12-methyl-3-hydroxy-tetra-decanoyl-ACP hydro-lyase (3HAD12M14)
   12-methyl-3-hydroxy-tetra-decanoyl-ACP => 12-methyl-trans-tetra-dec-2-enoyl-ACP + H2O  (cytosol)
   Genes: unknown gene

16. 12-methyl-trans-tetra-dec-2-enoyl-ACPNAD+ oxidoreductase (A-specific) (EAR12M14x)
   12-methyl-trans-tetra-dec-2-enoyl-ACP + H+ + NADH => 12-methyl-tetra-decanoyl-ACP + NAD+  (cytosol)
   Genes: g.3278.peg.360

17. 12-methyl-tetra-decanoyl-ACPmalonyl-[acyl-carrier-protein] C-acyltransferase (decarboxylating) (3OAS12M14)
   12-methyl-tetra-decanoyl-ACP + H+ + Malonyl-[acyl-carrier protein] => 14-methyl-3-oxo-hexa-decanoyl-ACP + acyl carrier protein + CO2  (cytosol)
   Genes: g.3278.peg.1941 and g.3278.peg.399

18. 14-methyl-3-oxo-hexa-decanoyl-ACPNADP+ oxidoreductase (3OAR14M16)
   14-methyl-3-oxo-hexa-decanoyl-ACP + H+ + NADPH <=> 14-methyl-3-hydroxy-hexa-decanoyl-ACP + NADP+  (cytosol)
   Genes: g.3278.peg.316 or g.3278.peg.414

19. 14-methyl-3-hydroxy-hexa-decanoyl-ACP hydro-lyase (3HAD14M16)
   14-methyl-3-hydroxy-hexa-decanoyl-ACP => 14-methyl-trans-hexa-dec-2-enoyl-ACP + H2O  (cytosol)
   Genes: unknown gene

20. 14-methyl-trans-hexa-dec-2-enoyl-ACPNAD+ oxidoreductase (A-specific) (EAR14M16x)
   14-methyl-trans-hexa-dec-2-enoyl-ACP + H+ + NADH => 14-methyl-hexa-decanoyl-ACP + NAD+  (cytosol)
   Genes: g.3278.peg.360

21. 11-methyl-dodecanoyl-ACPmalonyl-[acyl-carrier-protein] C-acyltransferase (decarboxylating) (3OAS11M12)
   11-methyl-dodecanoyl-ACP + H+ + Malonyl-[acyl-carrier protein] => 13-methyl-3-oxo-tetra-decanoyl-ACP + acyl carrier protein + CO2  (cytosol)
   Genes: g.3278.peg.1941 and g.3278.peg.399

22. 13-methyl-3-oxo-tetra-decanoyl-ACPNADP+ oxidoreductase (3OAR13M14)
   13-methyl-3-oxo-tetra-decanoyl-ACP + H+ + NADPH <=> 13-methyl-3-hydroxy-tetra-decanoyl-ACP + NADP+  (cytosol)
   Genes: g.3278.peg.316 or g.3278.peg.414

23. 13-methyl-3-hydroxy-tetra-decanoyl-ACP hydro-lyase (3HAD13M14)
   13-methyl-3-hydroxy-tetra-decanoyl-ACP => 13-methyl-trans-tetra-dec-2-enoyl-ACP + H2O  (cytosol)
   Genes: unknown gene

24. 13-methyl-trans-tetra-dec-2-enoyl-ACPNAD+ oxidoreductase (A-specific) (EAR13M14x)
   13-methyl-trans-tetra-dec-2-enoyl-ACP + H+ + NADH => 13-methyl-tetra-decanoyl-ACP + NAD+  (cytosol)
   Genes: g.3278.peg.360

25. 13-methyl-tetra-decanoyl-ACPmalonyl-[acyl-carrier-protein] C-acyltransferase (decarboxylating) (3OAS13M14)
   13-methyl-tetra-decanoyl-ACP + H+ + Malonyl-[acyl-carrier protein] => 15-methyl-3-oxo-hexa-decanoyl-ACP + acyl carrier protein + CO2  (cytosol)
   Genes: g.3278.peg.399 and g.3278.peg.1941

26. 15-methyl-3-oxo-hexa-decanoyl-ACPNADP+ oxidoreductase (3OAR15M16)
   15-methyl-3-oxo-hexa-decanoyl-ACP + H+ + NADPH <=> 15-methyl-3-hydroxy-hexa-decanoyl-ACP + NADP+  (cytosol)
   Genes: g.3278.peg.414 or g.3278.peg.316

27. 15-methyl-3-hydroxy-hexa-decanoyl-ACP hydro-lyase (3HAD15M16)
   15-methyl-3-hydroxy-hexa-decanoyl-ACP => 15-methyl-trans-hexa-dec-2-enoyl-ACP + H2O  (cytosol)
   Genes: unknown gene

28. 15-methyl-trans-hexa-dec-2-enoyl-ACPNAD+ oxidoreductase (A-specific) (EAR15M16x)
   15-methyl-trans-hexa-dec-2-enoyl-ACP + H+ + NADH => 15-methyl-hexa-decanoyl-ACP + NAD+  (cytosol)
   Genes: g.3278.peg.360

29. 12-methyl-tridecanoyl-ACPmalonyl-[acyl-carrier-protein] C-acyltransferase (decarboxylating) (3OAS12M13)
   12-methyl-tridecanoyl-ACP + H+ + Malonyl-[acyl-carrier protein] => 14-methyl-3-oxo-pentadecanoyl-ACP + acyl carrier protein + CO2  (cytosol)
   Genes: g.3278.peg.399 and g.3278.peg.1941

30. 14-methyl-3-oxo-pentadecanoyl-ACPNADP+ oxidoreductase (3OAR14M15)
   14-methyl-3-oxo-pentadecanoyl-ACP + H+ + NADPH <=> 14-methyl-3-hydroxy-pentadecanoyl-ACP + NADP+  (cytosol)
   Genes: g.3278.peg.316 or g.3278.peg.414

31. 3-oxoacyl-[acyl-carrier-protein] synthase (n-C16:0) (3OAS160), EC 2.3.1.86
   H+ + Malonyl-[acyl-carrier protein] + Myristoyl-ACP (n-C14:0ACP) => 3-Oxohexadecanoyl-[acyl-carrier protein] + acyl carrier protein + CO2  (cytosol)
   Genes: (g.3278.peg.399 and g.3278.peg.1941) or g.3278.peg.393 or g.3278.peg.254

32. 3-oxoacyl-[acyl-carrier-protein] reductase (n-C16:0) (3OAR160), EC 1.1.1.100, 2.3.1.-, 2.3.1.85
   3-Oxohexadecanoyl-[acyl-carrier protein] + H+ + NADPH <=> R-3-hydroxypalmitoyl-[acyl-carrier protein] + NADP+  (cytosol)
   Genes: g.3278.peg.414 or g.3278.peg.316

33. 3-oxoacyl-[acyl-carrier-protein] synthase (n-C18:0) (3OAS180), EC 2.3.1.41
   H+ + Malonyl-[acyl-carrier protein] + Palmitoyl-ACP (n-C16:0ACP) => 3-Oxooctadecanoyl-[acyl-carrier protein] + acyl carrier protein + CO2  (cytosol)
   Genes: g.3278.peg.399 and g.3278.peg.1941

34. 3-oxoacyl-[acyl-carrier-protein] reductase (n-C18:0) (3OAR180), EC 1.1.1.100
   3-Oxooctadecanoyl-[acyl-carrier protein] + H+ + NADPH <=> (R)-3-Hydroxyoctadecanoyl-[acyl-carrier protein] + NADP+  (cytosol)
   Genes: g.3278.peg.316 or g.3278.peg.414

35. 2-methylpropionyl-ACPmalonyl-[acyl-carrier-protein] C-acyltransferase (decarboxylating) (3OAS2M3)
   2-methylpropionyl-ACP,isobutyryl-ACP + H+ + Malonyl-[acyl-carrier protein] => 4-methyl-3-oxo-pentanoyl-ACP + acyl carrier protein + CO2  (cytosol)
   Genes: g.3278.peg.399 and g.3278.peg.1941

36. 4-methyl-3-oxo-pentanoyl-ACPNADP+ oxidoreductase (3OAR4M5)
   4-methyl-3-oxo-pentanoyl-ACP + H+ + NADPH <=> 4-methyl-3-hydroxy-pentanoyl-ACP + NADP+  (cytosol)
   Genes: g.3278.peg.316 or g.3278.peg.414

37. 3-methylbutanoyl-ACPmalonyl-[acyl-carrier-protein] C-acyltransferase (decarboxylating) (3OAS3M4)
   3-methylbutanoyl-ACP,isovaleryl-ACP + H+ + Malonyl-[acyl-carrier protein] => 5-methyl-3-oxo-hexanoyl-ACP + acyl carrier protein + CO2  (cytosol)
   Genes: g.3278.peg.1941 and g.3278.peg.399

38. 5-methyl-3-oxo-hexanoyl-ACPNADP+ oxidoreductase (3OAR5M6)
   5-methyl-3-oxo-hexanoyl-ACP + H+ + NADPH <=> 5-methyl-3-hydroxy-hexanoyl-ACP + NADP+  (cytosol)
   Genes: g.3278.peg.414 or g.3278.peg.316

39. 5-methyl-3-hydroxy-hexanoyl-ACP hydro-lyase (3HAD5M6)
   5-methyl-3-hydroxy-hexanoyl-ACP => 5-methyl-trans-hex-2-enoyl-ACP + H2O  (cytosol)
   Genes: unknown gene

40. 5-methyl-trans-hex-2-enoyl-ACPNAD+ oxidoreductase (A-specific) (EAR5M6x)
   5-methyl-trans-hex-2-enoyl-ACP + H+ + NADH => 5-methyl-hexanoyl-ACP + NAD+  (cytosol)
   Genes: g.3278.peg.360

41. 5-methyl-hexanoyl-ACPmalonyl-[acyl-carrier-protein] C-acyltransferase (decarboxylating) (3OAS5M6)
   5-methyl-hexanoyl-ACP + H+ + Malonyl-[acyl-carrier protein] => 7-methyl-3-oxo-octanoyl-ACP + acyl carrier protein + CO2  (cytosol)
   Genes: g.3278.peg.399 and g.3278.peg.1941

42. 7-methyl-3-oxo-octanoyl-ACPNADP+ oxidoreductase (3OAR7M8)
   7-methyl-3-oxo-octanoyl-ACP + H+ + NADPH <=> 7-methyl-3-hydroxy-octanoyl-ACP + NADP+  (cytosol)
   Genes: g.3278.peg.414 or g.3278.peg.316

43. 7-methyl-3-hydroxy-octanoyl-ACP hydro-lyase (3HAD7M8)
   7-methyl-3-hydroxy-octanoyl-ACP => 7-methyl-trans-oct-2-enoyl-ACP + H2O  (cytosol)
   Genes: unknown gene

44. 7-methyl-trans-oct-2-enoyl-ACPNAD+ oxidoreductase (A-specific) (EAR7M8x)
   7-methyl-trans-oct-2-enoyl-ACP + H+ + NADH => 7-methyl-octanoyl-ACP + NAD+  (cytosol)
   Genes: g.3278.peg.360

45. 7-methyl-octanoyl-ACPmalonyl-[acyl-carrier-protein] C-acyltransferase (decarboxylating) (3OAS7M8)
   7-methyl-octanoyl-ACP + H+ + Malonyl-[acyl-carrier protein] => 9-methyl-3-oxo-decanoyl-ACP + acyl carrier protein + CO2  (cytosol)
   Genes: g.3278.peg.1941 and g.3278.peg.399

46. 9-methyl-3-oxo-decanoyl-ACPNADP+ oxidoreductase (3OAR9M10)
   9-methyl-3-oxo-decanoyl-ACP + H+ + NADPH <=> 9-methyl-3-hydroxy-decanoyl-ACP + NADP+  (cytosol)
   Genes: g.3278.peg.414 or g.3278.peg.316

47. 9-methyl-3-hydroxy-decanoyl-ACP hydro-lyase (3HAD9M10)
   9-methyl-3-hydroxy-decanoyl-ACP => 9-methyl-trans-dec-2-enoyl-ACP + H2O  (cytosol)
   Genes: unknown gene

48. 9-methyl-trans-dec-2-enoyl-ACPNAD+ oxidoreductase (A-specific) (EAR9M10x)
   9-methyl-trans-dec-2-enoyl-ACP + H+ + NADH => 9-methyl-decanoyl-ACP + NAD+  (cytosol)
   Genes: g.3278.peg.360

49. 9-methyl-decanoyl-ACPmalonyl-[acyl-carrier-protein] C-acyltransferase (decarboxylating) (3OAS9M10)
   9-methyl-decanoyl-ACP + H+ + Malonyl-[acyl-carrier protein] => 11-methyl-3-oxo-dodecanoyl-ACP + acyl carrier protein + CO2  (cytosol)
   Genes: g.3278.peg.399 and g.3278.peg.1941

50. 11-methyl-3-oxo-dodecanoyl-ACPNADP+ oxidoreductase (3OAR11M12)
   11-methyl-3-oxo-dodecanoyl-ACP + H+ + NADPH <=> 11-methyl-3-hydroxy-dodecanoyl-ACP + NADP+  (cytosol)
   Genes: g.3278.peg.316 or g.3278.peg.414

51. 11-methyl-3-hydroxy-dodecanoyl-ACP hydro-lyase (3HAD11M12)
   11-methyl-3-hydroxy-dodecanoyl-ACP => 11-methyl-trans-dodec-2-enoyl-ACP + H2O  (cytosol)
   Genes: unknown gene

52. 11-methyl-trans-dodec-2-enoyl-ACPNAD+ oxidoreductase (A-specific) (EAR11M12x)
   11-methyl-trans-dodec-2-enoyl-ACP + H+ + NADH => 11-methyl-dodecanoyl-ACP + NAD+  (cytosol)
   Genes: g.3278.peg.360

53. 4-methyl-3-oxo-hexanoyl-ACPmalonyl-[acyl-carrier-protein] C-acyltransferase (decarboxylating) (3OAS4M3O6)
   2-methylbutanoyl-ACP,2-methylbutyryl-ACP + H+ + Malonyl-[acyl-carrier protein] => 4-methyl-3-oxo-hexanoyl-ACP + acyl carrier protein + CO2  (cytosol)
   Genes: g.3278.peg.1941 and g.3278.peg.399

54. 4-methyl-3-oxo-hexanoyl-ACPNADP+ oxidoreductase (3OAR4M6)
   4-methyl-3-oxo-hexanoyl-ACP + H+ + NADPH <=> 4-methyl-3-hydroxy-hexanoyl-ACP + NADP+  (cytosol)
   Genes: g.3278.peg.316 or g.3278.peg.414

55. 4-methyl-3-hydroxy-hexanoyl-ACP hydro-lyase (3HAD4M6)
   4-methyl-3-hydroxy-hexanoyl-ACP => 4-methyl-trans-hex-2-enoyl-ACP + H2O  (cytosol)
   Genes: unknown gene

56. 4-methyl-trans-hex-2-enoyl-ACPNAD+ oxidoreductase (A-specific) (EAR4M6x)
   4-methyl-trans-hex-2-enoyl-ACP + H+ + NADH => 4-methyl-hexanoyl-ACP + NAD+  (cytosol)
   Genes: g.3278.peg.360

57. 4-methyl-hexanoyl-ACPmalonyl-[acyl-carrier-protein] C-acyltransferase (decarboxylating) (3OAS4M6)
   4-methyl-hexanoyl-ACP + H+ + Malonyl-[acyl-carrier protein] => 6-methyl-3-oxo-octanoyl-ACP + acyl carrier protein + CO2  (cytosol)
   Genes: g.3278.peg.1941 and g.3278.peg.399

58. 6-methyl-3-oxo-octanoyl-ACPNADP+ oxidoreductase (3OAR6M8)
   6-methyl-3-oxo-octanoyl-ACP + H+ + NADPH <=> 6-methyl-3-hydroxy-octanoyl-ACP + NADP+  (cytosol)
   Genes: g.3278.peg.414 or g.3278.peg.316

59. 6-methyl-3-hydroxy-octanoyl-ACP hydro-lyase (3HAD6M8)
   6-methyl-3-hydroxy-octanoyl-ACP => 6-methyl-trans-oct-2-enoyl-ACP + H2O  (cytosol)
   Genes: unknown gene

60. 6-methyl-trans-oct-2-enoyl-ACPNAD+ oxidoreductase (A-specific) (EAR6M8x)
   6-methyl-trans-oct-2-enoyl-ACP + H+ + NADH => 6-methyl-octanoyl-ACP + NAD+  (cytosol)
   Genes: g.3278.peg.360

61. 6-methyl-octanoyl-ACPmalonyl-[acyl-carrier-protein] C-acyltransferase (decarboxylating) (3OAS6M8)
   6-methyl-octanoyl-ACP + H+ + Malonyl-[acyl-carrier protein] => 8-methyl-3-oxo-decanoyl-ACP + acyl carrier protein + CO2  (cytosol)
   Genes: g.3278.peg.1941 and g.3278.peg.399

62. 8-methyl-3-oxo-decanoyl-ACPNADP+ oxidoreductase (3OAR8M10)
   8-methyl-3-oxo-decanoyl-ACP + H+ + NADPH <=> 8-methyl-3-hydroxy-decanoyl-ACP + NADP+  (cytosol)
   Genes: g.3278.peg.414 or g.3278.peg.316

63. 8-methyl-3-hydroxy-decanoyl-ACP hydro-lyase (3HAD8M10)
   8-methyl-3-hydroxy-decanoyl-ACP => 8-methyl-trans-dec-2-enoyl-ACP + H2O  (cytosol)
   Genes: unknown gene

64. 8-methyl-trans-dec-2-enoyl-ACPNAD+ oxidoreductase (A-specific) (EAR8M10x)
   8-methyl-trans-dec-2-enoyl-ACP + H+ + NADH => 8-methyl-decanoyl-ACP + NAD+  (cytosol)
   Genes: g.3278.peg.360

65. 8-methyl-decanoyl-ACPmalonyl-[acyl-carrier-protein] C-acyltransferase (decarboxylating) (3OAS8M10)
   8-methyl-decanoyl-ACP + H+ + Malonyl-[acyl-carrier protein] => 10-methyl-3-oxo-dodecanoyl-ACP + acyl carrier protein + CO2  (cytosol)
   Genes: g.3278.peg.1941 and g.3278.peg.399

66. 10-methyl-3-oxo-dodecanoyl-ACPNADP+ oxidoreductase (3OAR10M12)
   10-methyl-3-oxo-dodecanoyl-ACP + H+ + NADPH <=> 10-methyl-3-hydroxy-dodecanoyl-ACP + NADP+  (cytosol)
   Genes: g.3278.peg.414 or g.3278.peg.316

67. 10-methyl-3-hydroxy-dodecanoyl-ACP hydro-lyase (3HAD10M12)
   10-methyl-3-hydroxy-dodecanoyl-ACP => 10-methyl-trans-dodec-2-enoyl-ACP + H2O  (cytosol)
   Genes: unknown gene

68. 10-methyl-trans-dodec-2-enoyl-ACPNAD+ oxidoreductase (A-specific) (EAR10M12x)
   10-methyl-trans-dodec-2-enoyl-ACP + H+ + NADH => 10-methyl-dodecanoyl-ACP + NAD+  (cytosol)
   Genes: g.3278.peg.360

69. 4-methyl-pentanoyl-ACPmalonyl-[acyl-carrier-protein] C-acyltransferase (decarboxylating) (3OAS4M5)
   4-methyl-pentanoyl-ACP + H+ + Malonyl-[acyl-carrier protein] => 6-methyl-3-oxo-heptanoyl-ACP + acyl carrier protein + CO2  (cytosol)
   Genes: g.3278.peg.1941 and g.3278.peg.399

70. 6-methyl-3-oxo-heptanoyl-ACPNADP+ oxidoreductase (3OAR6M7)
   6-methyl-3-oxo-heptanoyl-ACP + H+ + NADPH <=> 6-methyl-3-hydroxy-heptanoyl-ACP + NADP+  (cytosol)
   Genes: g.3278.peg.316 or g.3278.peg.414

71. 3-oxoacyl-[acyl-carrier-protein] synthase (n-C6:0) (3OAS60), EC 2.3.1.86
   Butyryl-ACP (n-C4:0ACP) + H+ + Malonyl-[acyl-carrier protein] => 3-Oxohexanoyl-[acyl-carrier protein] + acyl carrier protein + CO2  (cytosol)
   Genes: (g.3278.peg.399 and g.3278.peg.1941) or g.3278.peg.393 or g.3278.peg.254

72. 3-oxoacyl-[acyl-carrier-protein] reductase (n-C6:0) (3OAR60), EC 1.1.1.100, 2.3.1.-, 2.3.1.85
   3-Oxohexanoyl-[acyl-carrier protein] + H+ + NADPH <=> (R)-3-Hydroxyhexanoyl-[acyl-carrier protein] + NADP+  (cytosol)
   Genes: g.3278.peg.316 or g.3278.peg.414

73. 6-methyl-heptanoyl-ACPmalonyl-[acyl-carrier-protein] C-acyltransferase (decarboxylating) (3OAS6M7)
   6-methyl-heptanoyl-ACP + H+ + Malonyl-[acyl-carrier protein] => 8-methyl-3-oxo-nonanoyl-ACP + acyl carrier protein + CO2  (cytosol)
   Genes: g.3278.peg.1941 and g.3278.peg.399

74. 8-methyl-3-oxo-nonanoyl-ACPNADP+ oxidoreductase (3OAR8M9)
   8-methyl-3-oxo-nonanoyl-ACP + H+ + NADPH <=> 8-methyl-3-hydroxy-nonanoyl-ACP + NADP+  (cytosol)
   Genes: g.3278.peg.414 or g.3278.peg.316

75. 3-oxoacyl-[acyl-carrier-protein] synthase (n-C8:0) (3OAS80), EC 2.3.1.86
   H+ + Hexanoyl-ACP (n-C6:0ACP) + Malonyl-[acyl-carrier protein] => 3-Oxooctanoyl-[acyl-carrier protein] + acyl carrier protein + CO2  (cytosol)
   Genes: (g.3278.peg.1941 and g.3278.peg.399) or g.3278.peg.393 or g.3278.peg.254

76. 3-oxoacyl-[acyl-carrier-protein] reductase (n-C8:0) (3OAR80), EC 1.1.1.100, 2.3.1.-, 2.3.1.85
   3-Oxooctanoyl-[acyl-carrier protein] + H+ + NADPH <=> (R)-3-Hydroxyoctanoyl-[acyl-carrier protein] + NADP+  (cytosol)
   Genes: g.3278.peg.414 or g.3278.peg.316

77. 8-methyl-nonanoyl-ACPmalonyl-[acyl-carrier-protein] C-acyltransferase (decarboxylating) (3OAS8M9)
   8-methyl-nonanoyl-ACP + H+ + Malonyl-[acyl-carrier protein] => 10-methyl-3-oxo-undecanoyl-ACP + acyl carrier protein + CO2  (cytosol)
   Genes: g.3278.peg.1941 and g.3278.peg.399

78. 10-methyl-3-oxo-undecanoyl-ACPNADP+ oxidoreductase (3OAR10M11)
   10-methyl-3-oxo-undecanoyl-ACP + H+ + NADPH <=> 10-methyl-3-hydroxy-undecanoyl-ACP + NADP+  (cytosol)
   Genes: g.3278.peg.316 or g.3278.peg.414

79. beta-ketoacyl-ACP synthase (KAS14), EC 2.3.1.-, 2.3.1.179, 2.3.1.180
   Acetyl-ACP + H+ + Malonyl-[acyl-carrier protein] => acyl carrier protein + Acetoacetyl-ACP + CO2  (cytosol)
   Genes: (g.3278.peg.399 and g.3278.peg.1941) or g.3278.peg.393 or g.3278.peg.254

80. 3-oxoacyl-[acyl-carrier-protein] reductase (n-C4:0) (3OAR40), EC 1.1.1.100
   Acetoacetyl-ACP + H+ + NADPH <=> (3R)-3-Hydroxyacyl-[acyl-carrier protein] + NADP+  (cytosol)
   Genes: g.3278.peg.316 or g.3278.peg.414

81. 3-hydroxy-palmetoyl-ACP synthesis (KAS_HP)
   2 H+ + Malonyl-[acyl-carrier protein] + Myristoyl-ACP (n-C14:0ACP) + NADPH => R-3-hydroxypalmitoyl-[acyl-carrier protein] + acyl carrier protein + CO2 + NADP+  (cytosol)

82. 10-methyl-trans-undec-2-enoyl-ACPNAD+ oxidoreductase (A-specific) (EAR10M11x)
   10-methyl-trans-undec-2-enoyl-ACP + H+ + NADH => 10-methyl-undecanoyl-ACP + NAD+  (cytosol)
   Genes: g.3278.peg.360

83. enoyl-[acyl-carrier-protein] reductase (NADH) (n-C12:0) (EAR120x), EC 2.3.1.-
   H+ + NADH + trans-Dodec-2-enoyl-[acyl-carrier protein] => Dodecanoyl-ACP (n-C12:0ACP) + NAD+  (cytosol)
   Genes: g.3278.peg.360

84. 12-methyl-trans-tridec-2-enoyl-ACPNAD+ oxidoreductase (A-specific) (EAR12M13x)
   12-methyl-trans-tridec-2-enoyl-ACP + H+ + NADH => 12-methyl-tridecanoyl-ACP + NAD+  (cytosol)
   Genes: g.3278.peg.360

85. enoyl-[acyl-carrier-protein] reductase (NADH) (n-C14:0) (EAR140x), EC 2.3.1.-
   H+ + NADH + trans-Tetradec-2-enoyl-[acyl-carrier protein] => Myristoyl-ACP (n-C14:0ACP) + NAD+  (cytosol)
   Genes: g.3278.peg.360

86. 14-methyl-trans-pentadec-2-enoyl-ACPNAD+ oxidoreductase (A-specific) (EAR14M15x)
   14-methyl-trans-pentadec-2-enoyl-ACP + H+ + NADH => 14-methyl-pentadecanoyl-ACP + NAD+  (cytosol)
   Genes: g.3278.peg.360

87. enoyl-[acyl-carrier-protein] reductase (NADH) (n-C16:0) (EAR160x), EC 1.3.1.9
   H+ + NADH + trans-Hexadec-2-enoyl-[acyl-carrier protein] => NAD+ + Palmitoyl-ACP (n-C16:0ACP)  (cytosol)
   Genes: g.3278.peg.360

88. enoyl-[acyl-carrier-protein] reductase (NADH) (n-C18:0) (EAR180x), EC 1.3.1.9
   H+ + NADH + trans-octadec-2-enoyl-[acyl-carrier protein] => NAD+ + Octadecanoyl-ACP (n-C18:0ACP)  (cytosol)
   Genes: g.3278.peg.360

89. enoyl-[acyl-carrier-protein] reductase (NADH) (n-C4:0) (EAR40x), EC 2.3.1.-
   But-2-enoyl-[acyl-carrier protein] + H+ + NADH => Butyryl-ACP (n-C4:0ACP) + NAD+  (cytosol)
   Genes: g.3278.peg.360

90. 4-methyl-trans-pent-2-enoyl-ACPNAD+ oxidoreductase (A-specific) (EAR4M5x)
   4-methyl-trans-pent-2-enoyl-ACP + H+ + NADH => 4-methyl-pentanoyl-ACP + NAD+  (cytosol)
   Genes: g.3278.peg.360

91. enoyl-[acyl-carrier-protein] reductase (NADH) (n-C6:0) (EAR60x), EC 2.3.1.-
   H+ + NADH + trans-Hex-2-enoyl-[acyl-carrier protein] => Hexanoyl-ACP (n-C6:0ACP) + NAD+  (cytosol)
   Genes: g.3278.peg.360

92. 6-methyl-trans-hept-2-enoyl-ACPNAD+ oxidoreductase (A-specific) (EAR6M7x)
   6-methyl-trans-hept-2-enoyl-ACP + H+ + NADH => 6-methyl-heptanoyl-ACP + NAD+  (cytosol)
   Genes: g.3278.peg.360

93. enoyl-[acyl-carrier-protein] reductase (NADH) (n-C8:0) (EAR80x), EC 2.3.1.-
   H+ + NADH + trans-Oct-2-enoyl-[acyl-carrier protein] => NAD+ + Octanoyl-ACP (n-C8:0ACP)  (cytosol)
   Genes: g.3278.peg.360

94. 8-methyl-trans-non-2-enoyl-ACPNAD+ oxidoreductase (A-specific) (EAR8M9x)
   8-methyl-trans-non-2-enoyl-ACP + H+ + NADH => 8-methyl-nonanoyl-ACP + NAD+  (cytosol)
   Genes: g.3278.peg.360

95. fatty-acid--CoA ligase (tetradecanoate) (FACOAL140)
   ATP + CoA + tetradecanoate (n-C14:0) <=> AMP + Diphosphate + Tetradecanoyl-CoA (n-C14:0CoA)  (cytosol)
   Genes: g.3278.peg.1397 or g.3278.peg.2581 or g.3278.peg.2105

96. fatty-acid--CoA ligase (hexadecanoate) (FACOAL160), EC 6.2.1.3
   ATP + CoA + Hexadecanoate (n-C16:0) <=> AMP + Palmitoyl-CoA (n-C16:0CoA) + Diphosphate  (cytosol)
   Genes: g.3278.peg.1397 or g.3278.peg.2105 or g.3278.peg.2581

97. Fatty-Acid- Coenzyme A Ligase (Hexadecenoate) (FACOAL161)
   ATP + CoA + Hexadecenoate (n-C16:1) <=> AMP + Hexadecenoyl-CoA (n-C16:1CoA) + Diphosphate  (cytosol)
   Genes: g.3278.peg.2581 or g.3278.peg.2105 or g.3278.peg.1397

98. fatty-acid--CoA ligase (octadecanoate) (FACOAL180), EC 6.2.1.3
   ATP + CoA + octadecanoate (n-C18:0) <=> AMP + Diphosphate + Stearoyl-CoA (n-C18:0CoA)  (cytosol)
   Genes: g.3278.peg.2105 or g.3278.peg.2581 or g.3278.peg.1397

99. fatty-acid--CoA ligase (octadecenoate) (FACOAL181)
   ATP + CoA + octadecenoate (n-C18:1) <=> AMP + Octadecenoyl-CoA (n-C18:1CoA) + Diphosphate  (cytosol)
   Genes: g.3278.peg.1397 or g.3278.peg.2105 or g.3278.peg.2581

100. fatty-acid--CoA ligase (ANTEISO15) (FACOALAI15)
   ATP + CoA + Fatty acid (Anteiso-C15:0) <=> fa4coa,Anteiso-C15:0 CoA Anteisopentadecanoyl-CoA + AMP + Diphosphate  (cytosol)
   Genes: g.3278.peg.2105 or g.3278.peg.2581 or g.3278.peg.1397

101. fatty-acid--CoA ligase (ANTEISO17) (FACOALAI17)
   ATP + CoA + Fatty acid (Anteiso-C17:0) <=> fa12coa,Anteiso-C17:0 CoA Anteisoheptadecanoyl-CoA + AMP + Diphosphate  (cytosol)
   Genes: g.3278.peg.2581 or g.3278.peg.2105 or g.3278.peg.1397

102. fatty-acid--CoA ligase (ISO14) (FACOALI14)
   ATP + CoA + Fatty acid (Iso-C14:0) <=> AMP + fa1coa,Iso-C14:0 CoA Isotetradecanoyl-CoA + Diphosphate  (cytosol)
   Genes: g.3278.peg.1397 or g.3278.peg.2581 or g.3278.peg.2105

103. fatty-acid--CoA ligase (ISO15) (FACOALI15)
   ATP + CoA + Fatty acid (Iso-C15:0) <=> AMP + fa3coa,Iso-C15:0 CoA Isopentadecanoyl-CoA + Diphosphate  (cytosol)
   Genes: g.3278.peg.1397 or g.3278.peg.2581 or g.3278.peg.2105

104. fatty-acid--CoA ligase (ISO16) (FACOALI16)
   ATP + CoA + Fatty acid (iso-C16:0) <=> AMP + fa6coa,Iso-C16:0 CoA Isohexadecanoyl-CoA + Diphosphate  (cytosol)
   Genes: g.3278.peg.1397 or g.3278.peg.2581 or g.3278.peg.2105

105. fatty-acid--CoA ligase (ISO17) (FACOALI17)
   ATP + CoA + Fatty acid (Iso-C17:0) <=> AMP + fa11coa, Iso-C17:0 CoA Isoheptadecanoyl-CoA + Diphosphate  (cytosol)
   Genes: g.3278.peg.2581 or g.3278.peg.2105 or g.3278.peg.1397